Riboflavin metabolism in Kitasatospora setae (strain ATCC 33774 / DSM 43861 / JCM 3304 / KCC A-0304 / NBRC 14216 / KM-6054)
Subsystem of Path2Models BMID000000141454, a genome-scale metabolic model of Kitasatospora setae (strain ATCC 33774 / DSM 43861 / JCM 3304 / KCC A-0304 / NBRC 14216 / KM-6054). It holds 12 reactions and 25 genes.
The model assigns no subsystems; reactions are grouped by the KEGG pathway of their KEGG reaction, so a group may be only a fragment of its pathway. Arrows are two-way because the pipeline did not curate directions.

- H(+) + ATP + flavin mononucleotide <-> diphosphate(3-) + FAD in the intracellular. ATP:FMN adenylyltransferase (EC 2.7.7.2), encoded by KSE_53160 or MetaCyc_GJFD_5324_MONOMER. KEGG R00161.
- 3 H2O + GTP <-> 2 H(+) + diphosphate(3-) + formate + 2,5-diamino-4-hydroxy-6-(5-phosphonatoribosylamino)pyrimidine(3-) in the intracellular. GTP 7,8-8,9-dihydrolase (diphosphate-forming) (EC 3.5.4.25), encoded by KSE_11600 or KSE_59160 or KSE_64690 or MetaCyc_GJFD_1143_MONOMER or MetaCyc_GJFD_5929_MONOMER or MetaCyc_GJFD_6471_MONOMER. KEGG R00425.
- H(+) + H2O + 2,5-diamino-4-hydroxy-6-(5-phosphonatoribosylamino)pyrimidine(3-) <-> NH4(+) + 5-amino-6-(5-phospho-D-ribosylamino)uracil in the intracellular. 2,5-Diamino-6-hydroxy-4-(5-phosphoribosylamino)-pyrimidine 2-aminohydrolase (EC 3.5.4.26), encoded by KSE_48050 or MetaCyc_GJFD_4805_MONOMER or MetaCyc_GJFD_5228_MONOMER. KEGG R03459.
- H(+) + 5-amino-6-(5-phospho-D-ribosylamino)uracil + NADPH <-> 5-amino-6-(5-phospho-D-ribitylamino)uracil + NADP(+) in the intracellular. 5-amino-6-(5-phosphoribitylamino)uracil:NADP+ 1'-oxidoreductase (EC 1.1.1.193), encoded by KSE_48050 or MetaCyc_GJFD_4806_MONOMER. KEGG R03458.
- 5-amino-6-(D-ribitylamino)uracil + phosphate <-> 5-amino-6-(5-phospho-D-ribitylamino)uracil + H2O in the intracellular. R07280 (EC 3.1.3.-), no gene assigned. KEGG R07280.
- 2 H(+) + flavin mononucleotide + NADPH <-> FMNH2 + NADP(+) in the intracellular. FMNH2:NADP+ oxidoreductase (EC 1.5.1.-, 1.5.1.29, 1.5.1.38, 1.5.1.39), encoded by KSE_29530 or KSE_61300 or MetaCyc_GJFD_673_MONOMER or MetaCyc_GJFD_890_MONOMER or MetaCyc_GJFD_2727_MONOMER or MetaCyc_GJFD_2952_MONOMER or MetaCyc_GJFD_4395_MONOMER or MetaCyc_GJFD_5885_MONOMER or MetaCyc_GJFD_6139_MONOMER. KEGG R05706.
- 2 H(+) + NADH(2-) + flavin mononucleotide <-> FMNH2 + NAD(+) in the intracellular. FMNH2:NAD+ oxidoreductase (EC 1.5.1.-, 1.5.1.29, 1.5.1.39, 1.5.1.41, 1.5.1.42), encoded by KSE_29530 or KSE_61300. KEGG R05705.
- H(+) + 1-deoxy-L-glycero-tetrulose 4-phosphate + formate <-> D-ribulose 5-phosphate(2-) in the intracellular. D-ribulose 5-phosphate formate-lyase (L-3,4-dihydroxybutan-2-one 4-phosphate-forming) (EC 4.1.99.12), encoded by KSE_11600 or MetaCyc_GJFD_1143_MONOMER. KEGG R07281.
- H(+) + flavin mononucleotide + ADP <-> riboflavin + ATP in the intracellular. ATP:riboflavin 5'-phosphotransferase (EC 2.7.1.26), encoded by KSE_53160 or MetaCyc_GJFD_5324_MONOMER. KEGG R00549.
- H(+) + riboflavin + 5-amino-6-(D-ribitylamino)uracil <-> H(+) + 2 6,7-dimethyl-8-(1-D-ribityl)lumazine in the intracellular. 6,7-Dimethyl-8-(1-D-ribityl)lumazine:6,7-dimethyl-8-(1-D-ribityl)lumazine 2,3-butanediyltransferase (EC 2.5.1.9), encoded by KSE_11620 or MetaCyc_GJFD_1145_MONOMER. KEGG R00066.
- H(+) + 6,7-dimethyl-8-(1-D-ribityl)lumazine + 2 H2O + phosphate <-> H(+) + 1-deoxy-L-glycero-tetrulose 4-phosphate + 5-amino-6-(D-ribitylamino)uracil in the intracellular. 5-amino-6-(D-ribitylamino)uracil butanedionetransferase (EC 2.5.1.78, 2.5.1.9), encoded by KSE_11590 or MetaCyc_GJFD_1142_MONOMER. KEGG R04457.
- H(+) + CDP + flavin mononucleotide <-> riboflavin + CTP(3-) in the intracellular. CTP:riboflavin 5'-phosphotransferase (EC 2.7.1.161), encoded by KSE_53160. KEGG R08574.